tetrahydrofolate biosynthesis in an organism or community that the file does not name
Subsystem of akk_GCF_026072915.1 (Zhangjyfree/fast-mic-manuscript), a genome-scale metabolic model of an organism or community that the file does not name. It holds 10 reactions and 3 genes.

1. 10-Formyltetrahydrofolate:L-glutamate ligase (ADP-forming) (rxn01210_c0), EC 6.3.2.12
   ATP + L-Glutamate + 10-Formyltetrahydrofolate -> Phosphate + H+ + ADP + 10-Formyl-THF-L-glutamate  (cytosol)
   Genes: NZ_AP025943_1_1103

2. 2-amino-4-hydroxy-6-hydroxymethyl-7,8-dihydropteridine:4-aminobenzoate 2-amino-4-hydroxydihydropteridine-6-methenyltransferase (rxn02200_c0), EC 2.5.1.15
   ABEE + 6-hydroxymethyl dihydropterin -> H2O + Dihydropteroate  (cytosol)
   Genes: NZ_AP025943_1_404

3. 7,8-dihydropteroate:L-glutamate ligase (ADP-forming) (rxn01603_c0), EC 6.3.2.12
   ATP + L-Glutamate + Dihydropteroate -> Phosphate + H+ + ADP + Dihydrofolate  (cytosol)
   Genes: NZ_AP025943_1_1103

4. 5,6,7,8-Tetrahydrofolate:NAD+ oxidoreductase (rxn00684_c0), EC 1.5.1.3
   NAD + Tetrahydrofolate <-> H+ + NADH + Dihydrofolate  (cytosol)
   Genes: NZ_AP025943_1_1985

5. 5,6,7,8-Tetrahydrofolate:NADP+ oxidoreductase (rxn00686_c0), EC 1.5.1.3
   NADP + Tetrahydrofolate <-> H+ + NADPH + Dihydrofolate  (cytosol)
   Genes: NZ_AP025943_1_1985

6. Dihydrofolate:NAD+ oxidoreductase (rxn01601_c0), EC 1.5.1.3
   NAD + Dihydrofolate <-> H+ + NADH + Folate  (cytosol)
   Genes: NZ_AP025943_1_1985

7. Dihydrofolate:NADP+ oxidoreductase (rxn01602_c0), EC 1.5.1.3
   H+ + NADPH + Folate -> NADP + Dihydrofolate  (cytosol)
   Genes: NZ_AP025943_1_1985

8. 5,6,7,8-tetrahydrofolate:NADP+ oxidoreductase (rxn12649_c0), EC 1.5.1.3
   2 H+ + 2 NADPH + Folate -> 2 NADP + Tetrahydrofolate  (cytosol)
   Genes: NZ_AP025943_1_1985

9. 5,6,7,8-Tetrahydrofolate:NAD+ oxidoreductase (rxn14120_c0), EC 1.5.1.3
   2 H+ + 2 NADH + Folate -> 2 NAD + Tetrahydrofolate  (cytosol)
   Genes: NZ_AP025943_1_1985

10. 2-amino-4-hydroxy-6-hydroxymethyl-7,8-dihydropteridine-diphosphate:4-aminobenzoate 2-amino-4-hydroxydihydropteridine-6-methenyltransferase (rxn02201_c0), EC 2.5.1.15
   ABEE + 2-Amino-4-hydroxy-6-hydroxymethyl-7-8-dihydropteridinediphosphate -> PPi + H+ + Dihydropteroate  (cytosol)
   Genes: NZ_AP025943_1_404